One subsystem of SRR9220767.asm1 (Gibbons-Lab/2021_microbiome_course_data), a genome-scale metabolic model of an organism or community that the file does not name: 4 reactions and 7 genes.
The model file names no subsystems; reactions are grouped by the subsystem or pathway that their identifiers have in BiGG, VMH, KEGG or MetaCyc, so a group may be only a fragment of its pathway.

reaction | equation | compartment | EC | gene rule | PMID
Fatty acid biosynthesis (n-C14:1) | Dodecanoyl-ACP (n-C12:0ACP) + 2 H+ + Malonyl-[acyl-carrier protein] + Nicotinamide adenine dinucleotide phosphate - reduced -> Acyl carrier protein + CO2 + H2O + Nicotinamide adenine dinucleotide phosphate + Cis-tetradec-7-enoyl-[acyl-carrier protein] (n-C14:1) | cytosol | - | (k141_30_35 and k141_30_37) or (k141_30_34 and k141_30_35 and k141_30_37) | -
B-ketoacyl synthetase (octadecanoate) | Acetyl-CoA + 23 H+ + 8 Malonyl CoA + 16 Nicotinamide adenine dinucleotide phosphate - reduced -> 8 CO2 + 9 Coenzyme A + 7 H2O + 16 Nicotinamide adenine dinucleotide phosphate + Octadecanoate (n-C18:0) | cytosol | 2.3.1.41 | (k141_15_28 and k141_30_31 and k141_30_33 and k141_30_34 and k141_30_35) or (k141_15_38 and k141_30_31 and k141_30_33 and k141_30_34 and k141_30_35 and k141_30_37) | -
B-ketoacyl synthetase (n-C18:1) | Acetyl-CoA + 22 H+ + 8 Malonyl CoA + 15 Nicotinamide adenine dinucleotide phosphate - reduced -> 8 CO2 + 9 Coenzyme A + 7 H2O + 15 Nicotinamide adenine dinucleotide phosphate + Octadecenoate (n-C18:1) | cytosol | - | (k141_15_28 and k141_30_31 and k141_30_33 and k141_30_34 and k141_30_35) or (k141_15_38 and k141_30_31 and k141_30_33 and k141_30_34 and k141_30_35 and k141_30_37) | -
B-ketoacyl synthetase (n-C16:1) | Acetyl-CoA + 19 H+ + 7 Malonyl CoA + 13 Nicotinamide adenine dinucleotide phosphate - reduced -> 7 CO2 + 8 Coenzyme A + 6 H2O + Hexadecenoate (n-C16:1) + 13 Nicotinamide adenine dinucleotide phosphate | cytosol | - | (k141_15_28 and k141_30_31 and k141_30_33 and k141_30_34 and k141_30_35) or (k141_15_38 and k141_30_31 and k141_30_33 and k141_30_34 and k141_30_35 and k141_30_37) | -

Subsystem: Fatty acid synthesis